Phenylalanine, tyrosine and tryptophan biosynthesis in Gardnerella vaginalis
Subsystem of 2702.299 (emmamglass/Gardnerella-Interactions), a genome-scale metabolic model of Gardnerella vaginalis. It holds 9 reactions and 10 genes.
The model file names no subsystems; reactions are grouped by the subsystem or pathway that their identifiers have in BiGG, VMH, KEGG or MetaCyc, so a group may be only a fragment of its pathway.
The model names genes by KEGG entries, such as mdv:C5Q96_00430. These are probably homologs, not this organism's own genes.

1. L-arogenate:2-oxoglutarate aminotransferase, EC 2.6.1.57, 2.6.1.78
   Oxaloacetate + Pretyrosine <-> L-Aspartate + Prephenate  (cytosol)
   Genes: mdv:C5Q96_00430

2. Prephenate Dehydratase, EC 4.2.1.51, 4.2.1.91
   H+ + Prephenate -> H2O + CO2 + Phenylpyruvate  (cytosol)
   Genes: sbz:A464_2147 or bum:AXG89_05515 or spt:SPA1000 or rac:RA876_13835 or anx:ACH33_05130 or frm:BBG19_0166 or nmk:CHR53_25810

3. Prephenate:NAD+ oxidoreductase(decarboxylating), EC 1.3.1.12
   NAD + Prephenate -> NADH + CO2 + p-hydroxyphenylpyruvate  (cytosol)

4. L-Arogenate hydro-lyase (decarboxylating), EC 4.2.1.51, 4.2.1.91
   H+ + Pretyrosine -> H2O + CO2 + L-Phenylalanine  (cytosol)
   Genes: sbz:A464_2147 or bum:AXG89_05515 or spt:SPA1000 or rac:RA876_13835 or anx:ACH33_05130 or frm:BBG19_0166 or nmk:CHR53_25810

5. ANS, EC 4.1.3.27
   Chorismate + L-Glutamine -> Anthranilate + Pyruvate + L-Glutamate + H+  (cytosol)
   Genes: sen:SACE_5354

6. ANPRT, EC 2.4.2.18
   Anthranilate + PRPP -> N-5-phosphoribosyl-anthranilate + PPi + H+  (cytosol)
   Genes: daa:AKL17_1428

7. N-(5-Phospho-beta-D-ribosyl)anthranilate ketol-isomerase, EC 5.3.1.24
   N-5-phosphoribosyl-anthranilate <-> 1-(2-carboxyphenylamino)-1-deoxyribulose 5-phosphate  (cytosol)

8. 1-(2-Carboxyphenylamino)-1-Deoxy-D-Ribulose-5-Phosphate Carboxy-Lyase(Cyclizing), EC 4.1.1.48
   1-(2-carboxyphenylamino)-1-deoxyribulose 5-phosphate + H+ -> H2O + CO2 + Indoleglycerol phosphate  (cytosol)

9. Chorismate Pyruvate-Lyase (Amino-Accepting; Anthranilate-Forming), EC 4.1.3.27
   NH3 + Chorismate -> H2O + Pyruvate + H+ + Anthranilate  (cytosol)
   Genes: sen:SACE_5354

Genes: mdv:C5Q96_00430, sbz:A464_2147, bum:AXG89_05515, spt:SPA1000, rac:RA876_13835, anx:ACH33_05130, frm:BBG19_0166, nmk:CHR53_25810, sen:SACE_5354, daa:AKL17_1428